Porphyrin and chlorophyll metabolism in Fusobacterium varium (metagenomic species pangenome msp_0289)
Subsystem of Gut microbiome atlas model msp_0289, a genome-scale metabolic model of Fusobacterium varium (metagenomic species pangenome msp_0289). It holds 47 reactions.
The model file names no subsystems; reactions are grouped by the subsystem or pathway that their identifiers have in BiGG, VMH, KEGG or MetaCyc, so a group may be only a fragment of its pathway.

1. 5-Aminolevulinate hydro-lyase(adding 5-aminolevulinate and (rxn00029), EC 4.2.1.24
   2 5-Aminolevulinate => 2 H2O + H+ + Porphobilinogen  (cytosol)

2. Porphobilinogen ammonia-lyase (polymerizing) (rxn00060), EC 2.5.1.61, 4.3.1.8
   H2O + 4 Porphobilinogen => 4 NH3 + Hydroxymethylbilane  (cytosol)

3. Hydroxymethylbilane hydro-lyase(cyclizing) (rxn02264), EC 4.2.1.75
   Hydroxymethylbilane <=> H2O + UroporphyrinogenIII  (cytosol)

4. S-Adenosyl-L-methionine:uroporphyrin-III C-methyltransferase (rxn02287), EC 2.1.1.107
   2 S-Adenosyl-L-methionine + UroporphyrinogenIII <=> 2 S-Adenosyl-homocysteine + 2 H+ + Precorrin 2  (cytosol)

5. S-Adenosyl-L-methionine:precorrin-4 C20-methyltransferase (rxn02775), EC 2.1.1.130
   S-Adenosyl-L-methionine + H+ + Precorrin 2 <=> S-Adenosyl-homocysteine + Precorrin 3A  (cytosol)

6. S-Adenosyl-L-methionine:1-precorrin-6Y C5,15-methyltransferase (rxn03491), EC 2.1.1.132
   2 S-Adenosyl-L-methionine + Precorrin 6B <=> CO2 + 2 S-Adenosyl-homocysteine + 2 H+ + Precorrin 8  (cytosol)

7. S-Adenosyl-L-methionine:precorrin-3B C17-methyltransferase (rxn03513), EC 2.1.1.131
   S-Adenosyl-L-methionine + Precorrin 3B <=> S-Adenosyl-homocysteine + 2 H+ + Precorrin 4  (cytosol)

8. S-adenosyl-L-methionine:precorrin-4 C11 methyltransferase (rxn03514), EC 2.1.1.133
   S-Adenosyl-L-methionine + Precorrin 4 <=> S-Adenosyl-homocysteine + H+ + Precorrin 5  (cytosol)

9. precorrin-3B C17-methyltransferase (rxn04047), EC 2.1.1.131
   S-Adenosyl-L-methionine + Cobalt-precorrin 3 <=> S-Adenosyl-homocysteine + H+ + Cobalt-precorrin 4  (cytosol)

10. cobalt-precorrin-4 methyltransferase (rxn04048), EC 2.1.1.133
   S-Adenosyl-L-methionine + Cobalt-precorrin 4 <=> S-Adenosyl-homocysteine + Cobalt-precorrin 5  (cytosol)

11. rxn07587, EC 2.1.1.195
   S-Adenosyl-homocysteine + H+ + Cobalt-precorrin 6 => S-Adenosyl-L-methionine + Cobalt-precorrin 5B  (cytosol)

12. coproporphyrinogen-III:S-adenosyl-L-methionine (rxn04704), EC 1.3.99.22
   2 S-Adenosyl-L-methionine + CoproporphyrinogenIII <=> 2 CO2 + 2 L-Methionine + ProtoporphyrinogenIX + 2 5'-Deoxyadenosine  (cytosol)

13. S-adenosyl-L-methionine:cobalt-factor-II C20-methyltransferase (rxn14270), EC 2.1.1.151
   S-Adenosyl-L-methionine + Cobalt-precorrin 2 <=> S-Adenosyl-homocysteine + Cobalt-factor III  (cytosol)

14. rxn07588, EC 2.1.1.-, 2.1.1.132
   S-Adenosyl-homocysteine + H+ + Cobalt-precorrin 7 => S-Adenosyl-L-methionine + Cobalt-precorrin 6B  (cytosol)

15. precorrin-6A reductase (rxn04050), EC 1.3.1.54
   NADPH + H+ + Cobalt-precorrin 6 <=> NADP + Cobalt-precorrin 6B  (cytosol)

16. rxn07589, EC 2.1.1.196
   CO2 + S-Adenosyl-homocysteine + Cobalt-precorrin 8 => S-Adenosyl-L-methionine + Cobalt-precorrin 7  (cytosol)

17. rxn07586, EC 3.7.1.12
   H+ + Acetaldehyde + Cobalt-precorrin 5B => H2O + Cobalt-precorrin 5  (cytosol)

18. Precorrin 8X 11,12-methylmutase (rxn03512), EC 5.4.1.2
   H+ + Precorrin 8 <=> Hydrogenobyrinate  (cytosol)

19. rxn06887, EC 6.3.5.9
   2 H2O + 2 ATP + 2 L-Glutamine + Hydrogenobyrinate <=> 2 ADP + 2 Phosphate + 2 L-Glutamate + 2 H+ + Hydrogenobyrinate diamide  (cytosol)

20. adenosylcobyric acid synthase (glutamine-hydrolysing) (rxn03540), EC 6.3.5.10
   4 H2O + 4 ATP + 4 L-Glutamine + Adenosyl cobyrinate diamide <=> 4 ADP + 4 Phosphate + 4 L-Glutamate + 4 H+ + Adenosylcobyric acid  (cytosol)

21. L-Glutamate:tRNA(Glu) ligase (AMP-forming) (rxn06937), EC 6.1.1.17, 6.1.1.24
   ATP + L-Glutamate + H+ + tRNA-Glu => PPi + AMP + L-Glutamyl-tRNA-Glu  (cytosol)

22. L-glutamate-semialdehyde: NADP+ (rxn06591), EC 1.2.1.70
   NADPH + H+ + L-Glutamyl-tRNA-Glu <=> NADP + L-Glutamate1-semialdehyde + tRNA-Glu  (cytosol)

23. (S)-4-Amino-5-oxopentanoate 4,5-aminomutase (rxn01629), EC 5.4.3.8
   5-Aminolevulinate <=> L-Glutamate1-semialdehyde  (cytosol)

24. rxn06979, EC 6.3.1.-
   2 H2O + 2 ATP + 2 L-Glutamine + Cobyrinate <=> 2 ADP + 2 Phosphate + 2 L-Glutamate + 2 H+ + Cob(II)yrinate diamide  (cytosol)

25. cobaltochelatase (rxn10476), EC 6.6.1.2
   H2O + ATP + Co2+ + Hydrogenobyrinate diamide <=> ADP + Phosphate + 2 H+ + Cob(II)yrinate diamide  (cytosol)

26. adenosylcobyric acid:(R)-1-aminopropan-2-yl phosphate ligase (rxn04384), EC 6.3.1.10
   ATP + (R)-1-Aminopropan-2-yl phosphate + Adenosylcobyric acid <=> ADP + Phosphate + 2 H+ + Adenosyl cobinamide phosphate  (cytosol)

27. Adenosyl cobinamide kinase (rxn03536), EC 2.7.1.156
   ADP + H+ + Adenosyl cobinamide phosphate => ATP + Adenosyl cobinamide  (cytosol)

28. adenosylcobinamide amidohydrolase (rxn03541), EC 3.5.1.90
   H2O + Adenosyl cobinamide => 1-Aminopropan-2-ol + Adenosylcobyric acid  (cytosol)

29. ATP:cobinamide Cobeta-adenosyltransferase (rxn05029), EC 2.5.1.17
   Triphosphate + Adenosyl cobinamide => ATP + Cobinamide  (cytosol)

30. adenosylcobyric acid:(R)-1-aminopropan-2-ol ligase (ADP-forming) (rxn05054), EC 6.3.1.10
   ADP + Phosphate + H+ + Adenosyl cobinamide => ATP + 1-Aminopropan-2-ol + Adenosylcobyric acid  (cytosol)

31. Adenosyl cobinamide phosphate guanyltransferase (rxn03537), EC 2.7.7.62
   GTP + H+ + Adenosyl cobinamide phosphate <=> PPi + Adenosylcobinamide-GDP  (cytosol)

32. Adenosylcobalamin 5'-phosphate synthase (rxn03538), EC 2.7.8.26
   alpha-Ribazole + Adenosylcobinamide-GDP <=> GMP + Calomide  (cytosol)

33. cob(I)alamin adenosyltransferase (rxn08194), EC 2.5.1.17
   ATP + Cbl <=> Calomide + Triphosphate  (cytosol)

34. ATP:cob(I)yrinic acid-a,c-diamide Cobeta-adenosyltransferase (rxn03535), EC 2.5.1.17
   Triphosphate + Adenosyl cobyrinate diamide => ATP + Cob(I)yrinate diamide  (cytosol)

35. rxn04413, EC 2.7.1.156
   GDP + H+ + Adenosyl cobinamide phosphate => GTP + Adenosyl cobinamide  (cytosol)

36. S-Adenosyl-L-methionine:uroporphyrin-III C-methyltransferase (rxn02056), EC 4.99.1.4
   2 H+ + Siroheme => Sirohydrochlorin + Fe2+  (cytosol)

37. S-Adenosyl-L-methionine:uroporphyrin-III C-methyltransferase (rxn02774), EC 1.3.1.76, 2.1.1.107
   NADH + H+ + Sirohydrochlorin => NAD + Precorrin 2  (cytosol)

38. Protoporphyrin ferro-lyase (rxn00224), EC 4.99.1.1
   Protoporphyrin + Fe2+ => Heme + 2 H+  (cytosol)

39. Coproporphyrinogen:oxygen oxidoreductase(decarboxylating) (rxn02303), EC 1.3.3.3
   O2 + 2 H+ + CoproporphyrinogenIII => 2 H2O + 2 CO2 + ProtoporphyrinogenIX  (cytosol)

40. Mg-protoporphyrin IX magnesium-lyase (rxn02733), EC 6.6.1.1
   H2O + ATP + Mg + Protoporphyrin <=> ADP + Phosphate + 3 H+ + Mg-protoporphyrin IX  (cytosol)

41. Nicotinate-nucleotide:dimethylbenzimidazole (rxn02897), EC 2.4.2.21
   Nicotinate ribonucleotide + Dimethylbenzimidazole <=> H+ + Niacin + alpha-Ribazole 5'-phosphate  (cytosol)

42. alpha-ribazole 5-phosphate phosphatase (rxn03150), EC 3.1.3.73
   H2O + alpha-Ribazole 5'-phosphate => Phosphate + H+ + alpha-Ribazole  (cytosol)

43. precorrin-6Y:NADP+ oxidoreductase (rxn03492), EC 1.3.1.54
   NADP + Precorrin 6B <=> NADPH + H+ + Precorrin 6A  (cytosol)

44. sirohydrochlorin cobalt-lyase (rxn04045), EC 4.99.1.3
   Cobalt-precorrin 2 => 2 H+ + Co2+ + Sirohydrochlorin  (cytosol)

45. precorrin-8X methylmutase (rxn04052), EC 5.4.1.2
   Cobalt-precorrin 8 <=> Cobyrinate  (cytosol)

46. chlorophyllide-a:phytyl-diphosphate phytyltransferase (rxn04161), EC 2.5.1.62
   Chlorophyllide + Phytyl diphosphate <=> PPi + Chlorophyll a  (cytosol)

47. L-threonine-O-3-phosphate carboxy-lyase (rxn04385), EC 4.1.1.81
   H+ + L-Threonine phosphate => CO2 + (R)-1-Aminopropan-2-yl phosphate  (cytosol)